succinate to cytochrome bo oxidase electron transfer in an organism or community that the file does not name
Subsystem of PC (cumbof/muODE), a genome-scale metabolic model of an organism or community that the file does not name. It holds 7 reactions and 1 gene.

1. fumarate reductase (rxn08527_c0), EC 1.3.5.1
   Fumarate + Menaquinol 8 -> Succinate + Menaquinone 8  (cytosol)
   Genes: CP102288_1_1916

2. fumarate reductase complex (i.e. FRD, involved in anaerobic respiration, repressed in aerobic respiration) (rxn09272_c0), EC 1.3.5.1
   Succinate + Ubiquinone-8 -> Fumarate + Ubiquinol-8  (cytosol)
   Genes: CP102288_1_1916

3. fumarate reductase (rxn08528_c0), EC 1.3.5.1
   Fumarate + 2-Demethylmenaquinol 8 -> Succinate + 2-Demethylmenaquinone 8  (cytosol)
   Genes: CP102288_1_1916

4. Succinic dehydrogenase (rxn09417_c0), EC 1.3.5.1
   Succinate + Ubiquinone-6 -> Fumarate + Ubiquinol-6  (cytosol)
   Genes: CP102288_1_1916

5. fumarate reductase (rxn10619_c0), EC 1.3.5.1
   Fumarate + Menaquinol6 -> Succinate + Menaquinone6  (cytosol)
   Genes: CP102288_1_1916

6. succinate dehydrogenase (menaquinol 7:0 proton) (rxn13706_c0), EC 1.3.5.1
   Fumarate [cytosol] + mql7 [extracellular space] <-> Succinate [cytosol] + Menaquinone 7 [extracellular space]
   Genes: CP102288_1_1916

7. succinate dehydrogenase (methylmenaquinol 7: 0proton) (rxn13707_c0), EC 1.3.5.1
   Fumarate [cytosol] + methymenaquinol 7 [extracellular space] -> Succinate [cytosol] + methylmenaquinone 7 [extracellular space]
   Genes: CP102288_1_1916